Cardiolipin Biosynthesis CL(16:0/17:0/i-20:0/i-24:0) (SMP0223973, PW225667)

Organism: Homo sapiens
Category: Metabolite Pathway / Metabolic

Reactions among these elements:
1. Dihydroxyacetone phosphate + NADH => Glycerol 3-phosphate + NAD; enzyme: Glycerol-3-phosphate dehydrogenase [NAD(+)], cytoplasmic (GPD1)

Proteins:
Glycerol-3-phosphate dehydrogenase [NAD(+)], cytoplasmic (GPD1, P21695); 1-Acyl-sn-glycerol-3-phosphate acyltransferase epsilon (AGPAT5, Q9NUQ2); Phosphatidate cytidylyltransferase 2 (CDS2, O95674); CDP-diacylglycerol--glycerol-3-phosphate 3-phosphatidyltransferase, mitochondrial (PGS1, Q32NB8); Phosphatidylglycerophosphatase and protein-tyrosine phosphatase 1 (PTPMT1, Q8WUK0); Cardiolipin synthase (CRLS1, Q9UJA2); Glycerol-3-phosphate acyltransferase

Genes in the diagram:
GPAM

Metabolites:
CDP-DG(i-20:0/i-24:0); Coenzyme A; Cytidine monophosphate; Cytidine triphosphate; Dihydroxyacetone phosphate; Glycerol 3-phosphate; Heptadecanoyl-CoA; Hydrogen Ion; LysoPA(16:0/0:0); NAD; NADH; PG(16:0/16:0); PGP(16:0/17:0); Phosphate; Pyrophosphate; Water

Summary:
Cardiolipin (CL) is an important component of the inner mitochondrial membrane where it constitutes about 20% of the total lipid composition. It is essential for the optimal function of numerous enzymes that are involved in mitochondrial energy metabolism (Wikipedia). Cardiolipin biosynthesis occurs mainly in the mitochondria, but there also exists an alternative synthesis route for CDP-diacylglycerol that takes place in the endoplasmic reticulum. This second route may supplement this pathway. All membrane-localized enzymes are coloured dark green in the image. First, dihydroxyacetone phosphate (or glycerone phosphate) from glycolysis is used by the cytosolic enzyme glycerol-3-phosphate dehydrogenase [NAD(+)] to synthesize sn-glycerol 3-phosphate. Second, the mitochondrial outer membrane enzyme glycerol-3-phosphate acyltransferase esterifies an acyl-group to the sn-1 position of sn-glycerol 3-phosphate to form 1-acyl-sn-glycerol 3-phosphate (lysophosphatidic acid or LPA). Third, the enzyme 1-acyl-sn-glycerol-3-phosphate acyltransferase converts LPA into phosphatidic acid (PA or 1,2-diacyl-sn-glycerol 3-phosphate) by esterifying an acyl-group to the sn-2 position of the glycerol backbone. PA is then transferred to the inner mitochondrial membrane to continue cardiolipin synthesis. Fourth, magnesium-dependent phosphatidate cytidylyltransferase catalyzes the conversion of PA into CDP-diacylglycerol. Fifth, CDP-diacylglycerol--glycerol-3-phosphate 3-phosphatidyltransferase synthesizes phosphatidylglycerophosphate (PGP). Sixth, phosphatidylglycerophosphatase and protein-tyrosine phosphatase dephosphorylates PGP to form phosphatidylglycerol (PG). Last, cardiolipin synthase catalyzes the synthesis of cardiolipin by transferring a phosphatidyl group from a second CDP-diacylglycerol to PG. It requires a divalent metal cation cofactor.

References:
PMID 16678169, PMID 21173190, PMID 22409430, PMID 18238778, PMID 16460752, PMID 24549054, PMID 7772607, PMID 14702039, PMID 17974005